AGORA2 Prevotella oris C735: Nucleotide salvage pathway
Organism: Prevotella oris C735
4 reactions and 3 genes.
Reactions are grouped by the subsystem they have in other AGORA2 strains.

1. Adenine Phosphoribosyltransferase, EC 2.4.2.7, 2.4.2.8
   Adenine + 5-Phospho-alpha-D-ribose 1-diphosphate => AMP + Diphosphate  (cytoplasm)
   Genes: HMPREF0665_RS08420
   Rhea 16612; KEGG R00190; MetaNetX MNXR95482

2. Guanine Phosphoribosyltransferase, EC 2.4.2.22, 2.4.2.7, 2.4.2.8
   Guanine + 5-Phospho-alpha-D-ribose 1-diphosphate => GMP + Diphosphate  (cytoplasm)
   Genes: HMPREF0665_RS04365
   Rhea 25427; KEGG R01229; MetaNetX MNXR100409

3. Hypoxanthine Phosphoribosyltransferase (Hypoxanthine), EC 2.4.2.8
   Hypoxanthine + 5-Phospho-alpha-D-ribose 1-diphosphate => IMP + Diphosphate  (cytoplasm)
   Genes: HMPREF0665_RS04365
   Rhea 17976; KEGG R01132; MetaNetX MNXR100752

4. uracil phosphoribosyltransferase, EC 2.4.2.9
   5-Phospho-alpha-D-ribose 1-diphosphate + uracil => Diphosphate + UMP  (cytoplasm)
   Genes: unknown gene and HMPREF0665_RS10415
   KEGG R00966; MetaNetX MNXR105142